One subsystem of Path2Models BMID000000141421, a genome-scale metabolic model of Bacillus cereus (strain ATCC 10987): 10 reactions and 6 genes.
The model assigns no subsystems; reactions are grouped by the KEGG pathway of their KEGG reaction, so a group may be only a fragment of its pathway. Arrows are two-way because the pipeline did not curate directions.

1. Hydroquinone:oxygen oxidoreductase, EC 1.14.18.1
   2 H2O + 2 1,4-benzoquinone <=> 2 hydroquinone + dioxygen  (intracellular)
   Genes: BCE_A0211

2. ATP:FMN adenylyltransferase, EC 2.7.7.2
   H(+) + ATP + flavin mononucleotide <=> diphosphate(3-) + FAD  (intracellular)
   Genes: BCE_3847

3. GTP 7,8-8,9-dihydrolase (diphosphate-forming), EC 3.5.4.25
   3 H2O + GTP <=> 2 H(+) + diphosphate(3-) + formate + 2,5-diamino-4-hydroxy-6-(5-phosphonatoribosylamino)pyrimidine(3-)  (intracellular)
   Genes: BCE_4181

4. 2,5-Diamino-6-hydroxy-4-(5-phosphoribosylamino)-pyrimidine 2-aminohydrolase, EC 3.5.4.26
   H(+) + H2O + 2,5-diamino-4-hydroxy-6-(5-phosphonatoribosylamino)pyrimidine(3-) <=> NH4(+) + 5-amino-6-(5-phospho-D-ribosylamino)uracil  (intracellular)
   Genes: BCE_4179

5. 5-amino-6-(5-phosphoribitylamino)uracil:NADP+ 1'-oxidoreductase, EC 1.1.1.193
   H(+) + 5-amino-6-(5-phospho-D-ribosylamino)uracil + NADPH <=> 5-amino-6-(5-phospho-D-ribitylamino)uracil + NADP(+)  (intracellular)
   Genes: BCE_4179

6. D-ribulose 5-phosphate formate-lyase (L-3,4-dihydroxybutan-2-one 4-phosphate-forming), EC 4.1.99.12
   H(+) + 1-deoxy-L-glycero-tetrulose 4-phosphate + formate <=> D-ribulose 5-phosphate(2-)  (intracellular)
   Genes: BCE_4181

7. ATP:riboflavin 5'-phosphotransferase, EC 2.7.1.26
   H(+) + flavin mononucleotide + ADP <=> riboflavin + ATP  (intracellular)
   Genes: BCE_3847

8. 6,7-Dimethyl-8-(1-D-ribityl)lumazine:6,7-dimethyl-8-(1-D-ribityl)lumazine 2,3-butanediyltransferase, EC 2.5.1.9
   H(+) + riboflavin + 5-amino-6-(D-ribitylamino)uracil <=> H(+) + 2 6,7-dimethyl-8-(1-D-ribityl)lumazine  (intracellular)
   Genes: BCE_4180

9. 5-amino-6-(D-ribitylamino)uracil butanedionetransferase, EC 2.5.1.78, 2.5.1.9
   H(+) + 6,7-dimethyl-8-(1-D-ribityl)lumazine + 2 H2O + phosphate <=> H(+) + 1-deoxy-L-glycero-tetrulose 4-phosphate + 5-amino-6-(D-ribitylamino)uracil  (intracellular)
   Genes: BCE_4182

10. CTP:riboflavin 5'-phosphotransferase, EC 2.7.1.161
   H(+) + CDP + flavin mononucleotide <=> riboflavin + CTP(3-)  (intracellular)
   Genes: BCE_3847

Subsystem: Riboflavin metabolism